One subsystem of AGORA2 Lactobacillus johnsonii NCC 533, a genome-scale metabolic model of Lactobacillus johnsonii NCC 533, version 2.01: 3 reactions and 2 genes.
Reactions are grouped by the subsystem they have in other AGORA2 strains.

1. acetolactate decarboxylase, EC 4.1.1.5
   (S)-2-Acetolactate + H+ → (R)-Acetoin + CO2  (cytoplasm)
   Genes: 257314.11.peg.999

2. succinate-semialdehyde dehydrogenase (NAD), reversible, EC 1.2.1.16, 1.2.1.24
   H2O + NAD+ + Succinic semialdehyde ⇌ 2 H+ + NADH + Succinate  (cytoplasm)
   Genes: 257314.11.peg.1635

3. succinate-semialdehyde dehydrogenase (NADP), reversible, EC 1.2.1.16
   H2O + NADP+ + Succinic semialdehyde ⇌ 2 H+ + NADPH + Succinate  (cytoplasm)
   Genes: 257314.11.peg.1635

Subsystem: Butanoate metabolism